AGORA2 Clostridium botulinum A2 str Kyoto: Aminobenzoate degradation
Organism: Clostridium botulinum A2 str Kyoto
6 reactions and 6 genes.

- 4-Aminobenzoate + H+ <=> Aniline + CO2 in the cytosol. 4-Aminobenzoate carboxy-lyase, encoded by CLM_RS01365.
- anthranilate + H+ <=> Aniline + CO2 in the cytosol. 2-Aminobenzoate carboxy-lyase, encoded by CLM_RS01365.
- 4-hydroxybenzoate + H+ <=> CO2 + Phenol in the cytosol. 4 hydroxybenzoate carboxy lyase phenol forming, encoded by CLM_RS00130.
- 4-nitrophenyl phosphate(2-) + H2O => H+ + phosphate + 4-Hydroxynitrobenzene, p-Nitrophenol in the cytosol. 4-Nitrophenyl phosphate phosphohydrolase (EC 3.1.3.1, 3.1.3.2, 3.1.3.41), encoded by WP_011986153.1 or WP_012705691.1.
- Benzamide + H2O => benzoate + Ammonium in the cytosol. Acylamide aminohydrolase (EC 3.5.1.4), encoded by CLM_RS09355.
- Dihydrophloroglucinol + H2O <=> 3-Hydroxy-5-oxohexanoate + H+ in the cytosol. Dihydrophloroglucinol hydrolase, encoded by CLM_RS05120.

Genes: CLM_RS01365, CLM_RS00130, WP_011986153.1, WP_012705691.1, CLM_RS09355, CLM_RS05120